Glucosinolate biosynthesis in Chlamydia trachomatis serovar A (strain HAR-13 / ATCC VR-571B)
Subsystem of Path2Models BMID000000141061, a genome-scale metabolic model of Chlamydia trachomatis serovar A (strain HAR-13 / ATCC VR-571B). It holds 3 reactions and 1 gene.
The model assigns no subsystems; reactions are grouped by the KEGG pathway of their KEGG reaction, so a group may be only a fragment of its pathway. Arrows are two-way because the pipeline did not curate directions.

reaction | equation | compartment | EC | gene rule | PMID
MNXR31792_i: L-Leucine:2-oxoglutarate aminotransferase | 4-methyl-2-oxopentanoate + L-glutamate ⇌ L-leucine zwitterion + 2-oxoglutarate | intracellular | 2.6.1.42, 2.6.1.6, 2.6.1.67 | CTA_0843 | -
MNXR32586_i: L-Valine:2-oxoglutarate aminotransferase | 3-methyl-2-oxobutanoate + L-glutamate ⇌ L-valine zwitterion + 2-oxoglutarate | intracellular | 2.6.1.42, 2.6.1.6 | CTA_0843 | -
MNXR31743_i: L-Isoleucine:2-oxoglutarate aminotransferase | 2-oxoglutarate + L-isoleucine zwitterion ⇌ (S)-3-methyl-2-oxovalerate + L-glutamate | intracellular | 2.6.1.42, 2.6.1.67 | CTA_0843 | -